Sulfur metabolism in Salmonella enterica subsp enterica serovar Agona str 33 A 05
Subsystem of AGORA2 Salmonella enterica subsp enterica serovar Agona str 33 A 05, a genome-scale metabolic model of Salmonella enterica subsp enterica serovar Agona str 33 A 05, version 2.01. It holds 12 reactions and 20 genes.

- S-Alkyl-L-cysteine S-oxide <-> 2-aminoacrylic acid + Alkyl sulfenate in the cytosol. S-Alkyl-L-cysteine S-oxide alkyl-sulfenate-lyase, encoded by WP_000130270.1 or SA33_RS27945.
- 2 Aryl thiol + Hydroperoxide <-> H2O + alcohol + Oxidized thiol-containing reductant (R-S-S-R) in the cytosol. thiol-containing-reductant:hydroperoxide oxidoreductase, encoded by WP_001068686.1 or WP_000152297.1.
- Acetoacetate + Coenzyme M + NADP+ <-> CO2 + NADPH + 2-(2-Oxopropylthio)ethanesulfonate in the cytosol. 2-mercaptoethanesulfonate,acetoacetate:NADP+ oxidoreductase, encoded by WP_000537407.1.
- H2O + S-Methyl-3-phospho-1-thio-D-glycerate <-> H+ + S-Methyl-1-thio-D-glycerate + phosphate in the cytosol. S-Methyl-3-phospho-1-thio-D-glycerate phosphohydrolase, encoded by WP_000359652.1 or SA33_RS27380.
- phosphate + Sulfoacetaldehyde -> Acetyl phosphate + H+ + Sulfite in the cytosol. Sulfoacetaldehyde acetyltransferase (EC 2.3.3.15), encoded by WP_000132749.1 or SA33_RS17100.
- 5 H+ + 3 NADPH + Sulfite -> 3 H2O + Hydrogen sulfide + 3 NADP+ in the cytosol. sulfite reductase (NADPH2) (EC 1.8.1.2), encoded by 1265616.3.3384_15.peg or 1265616.3.3385_14.peg.
- 2 Reduced glutathione + thiosulfate(2-) <-> Oxidized glutathione + Hydrogen sulfide + Sulfite in the cytosol. Thiosulfate thiol sulfurtransferase, encoded by WP_000143862.1. MetaNetX MNXR84885.
- hydrogen cyanide + thiosulfate(2-) <-> H+ + Sulfite + thiocyanate in the cytosol. Thiosulfate Sulfurtransferase (EC 2.8.1.1), encoded by SA33_RS09880. MetaNetX MNXR68599.
- ATP + GTP + H2O + sulfate -> 5-adenylyl sulfate(2-) + GDP + phosphate + Diphosphate in the cytosol. Sulfate adenyltransferase (EC 2.7.7.4), encoded by (WP_000372384.1 or SA33_RS22120) and SA33_RS22125. MetaNetX MNXR69878.
- alpha-D-Glucosyl-1,6-alpha-D-glucosyl-1,6-alpha-D-glucosyl-1,3-1-O- alkyl-2-O-acylglycerol + Phosphoadenosine phosphosulfate <-> 6-Sulfo-alpha-D-glucosyl-1,6-alpha-D-glucosyl-1,6-alpha-D-glucosyl- 1,3-1-O-alkyl-2-O-acylglycerol + H+ + adenosine 3,5-bismonophosphate(4-) in the cytosol. 3-Phosphoadenylylsulfate:triglucosyl-1-O-alkyl-2-O-acylglycerol 6-sulfotransferase, encoded by WP_000460265.1 or WP_000899638.1.
- H2O + Phosphoadenosine phosphosulfate + Reduced thioredoxin -> AMP + 2 H+ + phosphate + Sulfite + Oxidized thioredoxin in the cytosol. AMP,sulfite:thioredoxin-disulfide oxidoreductase(adenosine-5-phosphosulfate-forming) (EC 1.8.4.10), encoded by SA33_RS22065 and unknown gene. MetaNetX MNXR81713.
- H+ + NADPH + Oxidized thioredoxin <-> NADP+ + Reduced thioredoxin in the cytosol. Thioredoxin reductase (EC 1.8.1.9), encoded by SA33_RS25935. MetaNetX MNXR84310.

Genes: WP_000130270.1, SA33_RS27945, WP_001068686.1, WP_000152297.1, WP_000537407.1, WP_000359652.1, SA33_RS27380, SA33_RS22065, WP_000132749.1, SA33_RS17100, WP_000372384.1, SA33_RS22120, SA33_RS22125, 1265616.3.3384_15.peg, 1265616.3.3385_14.peg, WP_000460265.1, WP_000899638.1, SA33_RS09880, SA33_RS25935, WP_000143862.1